Nucleotides in an organism or community that the file does not name
Subsystem of NT5007 (franciscozorrilla/melanie_screen_GEMs), a genome-scale metabolic model of an organism or community that the file does not name. It holds 3 reactions and 1 gene.
The model file names no subsystems; reactions are grouped by the subsystem or pathway that their identifiers have in BiGG, VMH, KEGG or MetaCyc, so a group may be only a fragment of its pathway.

1. Adenylate kinase (d form)
   DAMP + DATP ⇌ 2 DADP  (cytosol)
   Genes: NZ_WBOA01000002_1_99

2. Adenylate kinase
   CMP + CTP ⇌ 2 CDP  (cytosol)

3. Adenylate kinase
   CTP + DCMP ⇌ CDP + DCDP  (cytosol)